A KEGG organism pathway
Organism: Mycolicibacterium neoaurum VKM Ac-1815D (Prokaryotes > Bacteria > Actinomycetota > Mycolicibacterium)
The steps and any description are KEGG's general ones. This genome's genes are matched to them by orthology.

Reaction sequence 1
Step 1: Very-long-chain acyl-CoA => Very-long-chain alpha-carboxyacyl-CoA. ATP + Very-long-chain acyl-CoA + HCO3- <=> ADP + Orthophosphate + Very-long-chain alpha-carboxyacyl-CoA (R13256, EC 6.4.1.-). Catalysed by acetyl-CoA/propionyl-CoA/long-chain acyl-CoA carboxylase, biotin carboxylase, biotin carboxyl carrier protein: D174_08230; long-chain acyl-CoA carboxylase carboxyl transferase subunit: D174_00410; propionyl-CoA/long-chain acyl-CoA carboxylase carboxyl transferase subunit: D174_08265; acyl-CoA carboxylase epsilon subunit: D174_08260.
Step 2: New starting compound: Meromycolic acid => Meromycoloyl-[acp Pks13]. ATP + Meromycolic acid + Acyl-carrier protein <=> AMP + Diphosphate + Meromycoloyl-[acp Pks13] (R13274, EC 6.2.1.-). Catalysed by fatty acyl-AMP ligase FadD32: D174_00420.
Step 3: Meromycoloyl-[acp Pks13] + Very-long-chain alpha-carboxyacyl-CoA + alpha,alpha-Trehalose => Trehalose mycolic-beta-ketoester. Meromycoloyl-[acp] + Very-long-chain alpha-carboxyacyl-CoA + alpha,alpha-Trehalose <=> Trehalose mycolic-beta-ketoester + CoA + CO2 + Acyl-carrier protein (R13275). Catalysed by polyketide synthase 13: D174_00415.
Step 4: Trehalose mycolic-beta-ketoester => Trehalose monomycolate. Trehalose monomycolate + NADP+ <=> Trehalose mycolic-beta-ketoester + NADPH + H+ (R13276). Catalysed by mycolic acid reductase: D174_19755.
Step 5: Trehalose monomycolate => Trehalose dimycolate. 2 Trehalose monomycolate <=> alpha,alpha-Trehalose + Trehalose dimycolate (R13277, EC 2.3.1.122). Catalysed by diacylglycerol O-acyltransferase / trehalose O-mycolyltransferase / mycolyltransferase Ag85: D174_00440, D174_00445, D174_09585, D174_11475, D174_15260, D174_15615.
Step 6: From the product of step 4: Trehalose monomycolate => mAGP. Trehalose monomycolate + AGP <=> alpha,alpha-Trehalose + mAGP (R13278, EC 2.3.1.-). Catalysed by diacylglycerol O-acyltransferase / trehalose O-mycolyltransferase / mycolyltransferase Ag85: D174_00440, D174_00445, D174_09585, D174_11475, D174_15260, D174_15615.
Step 7: From the product of step 4: Trehalose monomycolate + D-Glucose => Glucose monomycolate. Trehalose monomycolate + D-Glucose <=> alpha,alpha-Trehalose + Glucose monomycolate (R13280, EC 2.3.1.-). Catalysed by diacylglycerol O-acyltransferase / trehalose O-mycolyltransferase / mycolyltransferase Ag85: D174_00440, D174_00445, D174_09585, D174_11475, D174_15260, D174_15615.

Reaction sequence 2 (genes listed for only part of it)
Step 1: Acetyl-CoA => Malonyl-CoA. ATP + Acetyl-CoA + HCO3- <=> ADP + Orthophosphate + Malonyl-CoA (R00742, EC 6.4.1.2). Catalysed by acetyl-CoA/propionyl-CoA/long-chain acyl-CoA carboxylase, biotin carboxylase, biotin carboxyl carrier protein: D174_08230; acetyl-CoA/propionyl-CoA carboxylase carboxyl transferase subunit: D174_18315.
Step 2: Malonyl-CoA + Acyl-carrier protein => Malonyl-[acyl-carrier protein]. Malonyl-CoA + Acyl-carrier protein <=> CoA + Malonyl-[acyl-carrier protein] (R01626, EC 2.3.1.39, 2.3.1.-). Catalysed by [acyl-carrier-protein] S-malonyltransferase: D174_06425, D174_18295; fatty acid synthase, bacteria type: D174_19850.
Step 3: Long-chain acyl-CoA + Malonyl-[acyl-carrier protein] => Long-chain 3-oxoacyl-[acyl-carrier protein]. Reaction R13257. No gene is listed for this step.
Step 4: From the product of step 2: Long-chain acyl-[acyl-carrier protein] + Malonyl-[acyl-carrier protein] => Long-chain 3-oxoacyl-[acyl-carrier protein]. Long-chain acyl-[acyl-carrier protein] + Malonyl-[acyl-carrier protein] <=> Long-chain 3-oxoacyl-[acyl-carrier protein] + CO2 + Acyl-carrier protein (R13258, EC 2.3.1.293). Catalysed by meromycolic acid 3-oxoacyl-[acyl-carrier protein] synthase I: D174_18305.
Step 5: Long-chain 3-oxoacyl-[acyl-carrier protein] => Long-chain (3R)-3-hydroxyacyl-[acyl-carrier protein]. Long-chain (3R)-3-hydroxyacyl-[acyl-carrier protein] + NADP+ <=> Long-chain 3-oxoacyl-[acyl-carrier protein] + NADPH + H+ (R13259, EC 1.1.1.-). Catalysed by meromycolic acid 3-oxoacyl-[acyl-carrier protein] reductase: D174_13480.
Step 6: Long-chain (3R)-3-hydroxyacyl-[acyl-carrier protein] => Long-chain trans-2-enoyl-[acyl-carrier protein]. Long-chain (3R)-3-hydroxyacyl-[acyl-carrier protein] <=> Long-chain trans-2-enoyl-[acyl-carrier protein] + H2O (R13260, EC 4.2.1.-). Catalysed by meromycolic acid (3R)-3-hydroxyacyl-[acyl-carrier protein] dehydratase HadA: D174_06255; meromycolic acid (3R)-3-hydroxyacyl-[acyl-carrier protein] dehydratase HadB: D174_06260; meromycolic acid (3R)-3-hydroxyacyl-[acyl-carrier protein] dehydratase HadAB: D174_01295.
Step 7: Long-chain trans-2-enoyl-[acyl-carrier protein] => Long-chain acyl-[acyl-carrier protein]. Long-chain acyl-[acyl-carrier protein] + NAD+ <=> Long-chain trans-2-enoyl-[acyl-carrier protein] + NADH + H+ (R13261, EC 1.3.1.118). Catalysed by meromycolic acid enoyl-[acyl-carrier protein] reductase: D174_13485.
Step 8: From the product of step 2: Very-long-chain acyl-[acyl-carrier protein] + Malonyl-[acyl-carrier protein] => Very-long-chain 3-oxoacyl-[acyl-carrier protein]. Very-long-chain acyl-[acyl-carrier protein] + Malonyl-[acyl-carrier protein] <=> Very-long-chain 3-oxoacyl-[acyl-carrier protein] + CO2 + Acyl-carrier protein (R13262, EC 2.3.1.293). Catalysed by meromycolic acid 3-oxoacyl-[acyl-carrier protein] synthase I: D174_18305.
Step 9: Very-long-chain 3-oxoacyl-[acyl-carrier protein] => Very-long-chain (3R)-3-hydroxyacyl-[acyl-carrier protein]. Very-long-chain (3R)-3-hydroxyacyl-[acyl-carrier protein] + NADP+ <=> Very-long-chain 3-oxoacyl-[acyl-carrier protein] + NADPH + H+ (R13263, EC 1.1.1.-). Catalysed by meromycolic acid 3-oxoacyl-[acyl-carrier protein] reductase: D174_13480.
Step 10: Very-long-chain (3R)-3-hydroxyacyl-[acyl-carrier protein] => Very-long-chain trans-2-enoyl-[acyl-carrier protein]. Very-long-chain (3R)-3-hydroxyacyl-[acyl-carrier protein] <=> Very-long-chain trans-2-enoyl-[acyl-carrier protein] + H2O (R13264, EC 4.2.1.-). Catalysed by meromycolic acid (3R)-3-hydroxyacyl-[acyl-carrier protein] dehydratase HadA: D174_06255; meromycolic acid (3R)-3-hydroxyacyl-[acyl-carrier protein] dehydratase HadB: D174_06260; meromycolic acid (3R)-3-hydroxyacyl-[acyl-carrier protein] dehydratase HadAB: D174_01295.
Step 11: Very-long-chain trans-2-enoyl-[acyl-carrier protein] => Very-long-chain acyl-[acyl-carrier protein]. Very-long-chain acyl-[acyl-carrier protein] + NAD+ <=> Very-long-chain trans-2-enoyl-[acyl-carrier protein] + NADH + H+ (R13265, EC 1.3.1.118). Catalysed by meromycolic acid enoyl-[acyl-carrier protein] reductase: D174_13485.
Step 12: From the product of step 2: Ultra-long-chain mono-unsaturated acyl-[acyl-carrier protein] + Malonyl-[acyl-carrier protein] => Ultra-long-chain mono-unsaturated 3-oxo-fatty acyl-[acyl-carrier protein]. Ultra-long-chain mono-unsaturated acyl-[acyl-carrier protein] + Malonyl-[acyl-carrier protein] <=> Ultra-long-chain mono-unsaturated 3-oxo-fatty acyl-[acyl-carrier protein] + CO2 + Acyl-carrier protein (R13266, EC 2.3.1.293). Catalysed by meromycolic acid 3-oxoacyl-[acyl-carrier protein] synthase I: D174_18305.
Step 13: Ultra-long-chain mono-unsaturated 3-oxo-fatty acyl-[acyl-carrier protein] => Ultra-long-chain mono-unsaturated (3R)-3-hydroxyacyl-[acyl-carrier protein]. Ultra-long-chain mono-unsaturated (3R)-3-hydroxyacyl-[acyl-carrier protein] + NADP+ <=> Ultra-long-chain mono-unsaturated 3-oxo-fatty acyl-[acyl-carrier protein] + NADPH + H+ (R13267, EC 1.1.1.-). Catalysed by meromycolic acid 3-oxoacyl-[acyl-carrier protein] reductase: D174_13480.
Step 14: Ultra-long-chain mono-unsaturated (3R)-3-hydroxyacyl-[acyl-carrier protein] => Ultra-long-chain mono-unsaturated trans-2-enoyl-[acyl-carrier protein]. Ultra-long-chain mono-unsaturated (3R)-3-hydroxyacyl-[acyl-carrier protein] <=> Ultra-long-chain mono-unsaturated trans-2-enoyl-[acyl-carrier protein] + H2O (R13268, EC 4.2.1.-). Catalysed by meromycolic acid (3R)-3-hydroxyacyl-[acyl-carrier protein] dehydratase HadA: D174_06255; meromycolic acid (3R)-3-hydroxyacyl-[acyl-carrier protein] dehydratase HadB: D174_06260; meromycolic acid (3R)-3-hydroxyacyl-[acyl-carrier protein] dehydratase HadAB: D174_01295.
Step 15: Ultra-long-chain mono-unsaturated trans-2-enoyl-[acyl-carrier protein] => Ultra-long-chain mono-unsaturated acyl-[acyl-carrier protein]. Ultra-long-chain mono-unsaturated acyl-[acyl-carrier protein] + NAD+ <=> Ultra-long-chain mono-unsaturated trans-2-enoyl-[acyl-carrier protein] + NADH + H+ (R13269, EC 1.3.1.118). Catalysed by meromycolic acid enoyl-[acyl-carrier protein] reductase: D174_13485.
Step 16: From the product of step 2: Ultra-long-chain di-unsaturated acyl-[acyl-carrier protein] + Malonyl-[acyl-carrier protein] => Ultra-long-chain di-unsaturated 3-oxo-fatty acyl-[acyl-carrier protein]. Ultra-long-chain di-unsaturated acyl-[acyl-carrier protein] + Malonyl-[acyl-carrier protein] <=> Ultra-long-chain di-unsaturated 3-oxo-fatty acyl-[acyl-carrier protein] + CO2 + Acyl-carrier protein (R13270, EC 2.3.1.294). Catalysed by meromycolic acid 3-oxoacyl-[acyl-carrier protein] synthase II: D174_18310.
Step 17: Ultra-long-chain di-unsaturated 3-oxo-fatty acyl-[acyl-carrier protein] => Ultra-long-chain di-unsaturated (3R)-3-hydroxyacyl-[acyl-carrier protein]. Ultra-long-chain di-unsaturated (3R)-3-hydroxyacyl-[acyl-carrier protein] + NADP+ <=> Ultra-long-chain di-unsaturated 3-oxo-fatty acyl-[acyl-carrier protein] + NADPH + H+ (R13271, EC 1.1.1.-). Catalysed by meromycolic acid 3-oxoacyl-[acyl-carrier protein] reductase: D174_13480.
Step 18: Ultra-long-chain di-unsaturated (3R)-3-hydroxyacyl-[acyl-carrier protein] => Ultra-long-chain di-unsaturated trans-2-enoyl-[acyl-carrier protein]. Ultra-long-chain di-unsaturated (3R)-3-hydroxyacyl-[acyl-carrier protein] <=> Ultra-long-chain di-unsaturated trans-2-enoyl-[acyl-carrier protein] + H2O (R13272, EC 4.2.1.-). Catalysed by meromycolic acid (3R)-3-hydroxyacyl-[acyl-carrier protein] dehydratase HadB: D174_06260; meromycolic acid (3R)-3-hydroxyacyl-[acyl-carrier protein] dehydratase HadC: D174_06265; meromycolic acid (3R)-3-hydroxyacyl-[acyl-carrier protein] dehydratase HadD: D174_05465.
Step 19: Ultra-long-chain di-unsaturated trans-2-enoyl-[acyl-carrier protein] => Ultra-long-chain di-unsaturated acyl-[acyl-carrier protein]. Ultra-long-chain di-unsaturated acyl-[acyl-carrier protein] + NAD+ <=> Ultra-long-chain di-unsaturated trans-2-enoyl-[acyl-carrier protein] + NADH + H+ (R13273, EC 1.3.1.118). Catalysed by meromycolic acid enoyl-[acyl-carrier protein] reductase: D174_13485.

Further reactions
Trehalose dimycolate => Mycolic acid. Trehalose dimycolate + H2O <=> Mycolic acid + Trehalose monomycolate (R13279). Catalysed by trehalose dimycolate hydrolase: D174_07095.
Apo-[acyl-carrier protein] => Acyl-carrier protein. CoA + Apo-[acyl-carrier protein] <=> Adenosine 3',5'-bisphosphate + Acyl-carrier protein (R01625, EC 2.7.8.7). Catalysed by holo-[acyl-carrier protein] synthase: D174_19845; enterobactin synthetase component D / holo-[acyl-carrier protein] synthase: D174_11585.

Other genes on the map
D174_09945: acyl carrier protein [K02078]
D174_18300: acyl carrier protein [K02078]
D174_23525: acyl-ACP desaturase [K03921; EC 1.14.19.2, 1.14.19.11, 1.14.19.26]
D174_21475: acyl-ACP desaturase [K03922; EC 1.14.19.2, 1.14.19.-]
D174_05310: SAM-dependent methyltransferase [K26590; EC 2.1.1.-]
D174_06370: SAM-dependent methyltransferase [K26592]
D174_05260: SAM-dependent methyltransferase [K26595]
D174_06375: SAM-dependent methyltransferase [K26595]

This pathway is Mycolic acid biosynthesis - Mycolicibacterium neoaurum VKM Ac-1815D.
KEGG pathway mne00074
Class: Metabolism > Lipid metabolism

Modules complete in this genome
Mycolic acid biosynthesis, meromycolic acid + alpha-carboxyacyl-CoA + trehalose => TMM => TDM/mAGP/GMM (M00887)
